Path2Models BMID000000140975: genome-scale metabolic model of Thermosynechococcus elongatus (strain BP-1)
Generated automatically from KEGG and MetaCyc with the SuBliMinaL Toolbox for the Path2Models project (PMID 24180668). The file also holds 861 placeholder transport steps without genes, one for each metabolite, which are not listed.

The model has 807 reactions, 1664 metabolites and 482 genes. Metabolites by compartment: intracellular 816, extracellular 815, biomass 33.
The model assigns no subsystems; reactions are grouped by the KEGG pathway of their KEGG reaction, so a group may be only a fragment of its pathway. Arrows are two-way because the pipeline did not curate directions.

Subsystems (reactions, genes):
- Purine metabolism: 68, 56
- Porphyrin and chlorophyll metabolism: 63, 50
- Fatty acid biosynthesis: 44, 15
- Pyrimidine metabolism: 41, 36
- Glycolysis / Gluconeogenesis: 36, 33
- Arginine and proline metabolism: 35, 24
- Amino sugar and nucleotide sugar metabolism: 31, 25
- Phenylalanine, tyrosine and tryptophan biosynthesis: 29, 20
- Alanine, aspartate and glutamate metabolism: 27, 19
- Pyruvate metabolism: 26, 31
- Valine, leucine and isoleucine biosynthesis: 23, 13
- Aminoacyl-tRNA biosynthesis: 23, 25
- Citrate cycle (TCA cycle): 21, 16
- Carotenoid biosynthesis: 20, 6
- Carbon fixation in photosynthetic organisms: 19, 18
- Starch and sucrose metabolism: 19, 17
- Ubiquinone and other terpenoid-quinone biosynthesis: 19, 14
- Cysteine and methionine metabolism: 19, 14
- Pentose phosphate pathway: 18, 16
- Terpenoid backbone biosynthesis: 18, 12
- Methane metabolism: 17, 28
- Reactions with no subsystem: 17, 25
- Pantothenate and CoA biosynthesis: 17, 15
- Folate biosynthesis: 17, 13
- Carbon fixation pathways in prokaryotes: 16, 26
- Glyoxylate and dicarboxylate metabolism: 16, 17
- Glycine, serine and threonine metabolism: 15, 19
- One carbon pool by folate: 15, 10
- Biotin metabolism: 15, 10
- Fructose and mannose metabolism: 14, 13
- Nitrogen metabolism: 14, 7
- Peptidoglycan biosynthesis: 14, 10
- Nicotinate and nicotinamide metabolism: 14, 13
- Lysine biosynthesis: 13, 12
- Valine, leucine and isoleucine degradation: 11, 8
- Sulfur metabolism: 11, 9
- Histidine metabolism: 10, 10
- Glutathione metabolism: 9, 9
- Glycerophospholipid metabolism: 9, 7
- Riboflavin metabolism: 9, 6
- Galactose metabolism: 8, 5
- Biosynthesis of unsaturated fatty acids: 8, 9
- Cyanoamino acid metabolism: 8, 6
- Propanoate metabolism: 8, 9
- Glycerolipid metabolism: 8, 7
- Vitamin B6 metabolism: 8, 5
- Tyrosine metabolism: 7, 5
- Butanoate metabolism: 7, 13
- D-Glutamine and D-glutamate metabolism: 7, 6
- Selenocompound metabolism: 7, 6
- Streptomycin biosynthesis: 7, 10
- Thiamine metabolism: 7, 8
- Chlorocyclohexane and chlorobenzene degradation: 6, 1
- Lipopolysaccharide biosynthesis: 6, 7
- Lipoic acid metabolism: 6, 4
- Phenylalanine metabolism: 5, 3
- Inositol phosphate metabolism: 4, 3
- C5-Branched dibasic acid metabolism: 4, 6
- Polyketide sugar unit biosynthesis: 4, 5
- Sesquiterpenoid and triterpenoid biosynthesis: 4, 2
- Taurine and hypotaurine metabolism: 3, 3
- Glucosinolate biosynthesis: 3, 3
- Tropane, piperidine and pyridine alkaloid biosynthesis: 3, 3
- beta-Alanine metabolism: 3, 2
- Polycyclic aromatic hydrocarbon degradation: 3, 1
- Pentose and glucuronate interconversions: 2, 2
- Fatty acid degradation: 2, 2
- Isoquinoline alkaloid biosynthesis: 2, 2
- Fluorobenzoate degradation: 2, 1
- D-Alanine metabolism: 2, 2
- Toluene degradation: 2, 1
- Chloroalkane and chloroalkene degradation: 2, 1
- Naphthalene degradation: 2, 1
- Steroid biosynthesis: 2, 1
- Sphingolipid metabolism: 2, 1
- Ascorbate and aldarate metabolism: 1, 1
- Biosynthesis of siderophore group nonribosomal peptides: 1, 1
- Atrazine degradation: 1, 3
- Novobiocin biosynthesis: 1, 2
- Benzoxazinoid biosynthesis: 1, 1
- Butirosin and neomycin biosynthesis: 1, 2
- Biosynthesis of vancomycin group antibiotics: 1, 2
- Benzoate degradation: 1, 1
- Dioxin degradation: 1, 1
- Xylene degradation: 1, 1
- Tetracycline biosynthesis: 1, 4
- Aflatoxin biosynthesis: 1, 4
- Fatty acid elongation: 1, 1
- Zeatin biosynthesis: 1, 1
- Lysine degradation: 1, 1
- N-Glycan biosynthesis: 1, 1
- Phenylpropanoid biosynthesis: 1, 1
- Penicillin and cephalosporin biosynthesis: 1, 1
- Biosynthesis of ansamycins: 1, 1

Biomass reaction BIOMASS_REACTION: glycine + L-tyrosine zwitterion + L-aspartate(1-) + L-lysinium(1+) + L-threonine zwitterion + L-isoleucine zwitterion + L-leucine zwitterion + L-valine zwitterion + L-argininium(1+) + L-asparagine zwitterion + glutamate(1-) + L-glutamine zwitterion + L-proline + L-histidine zwitterion + L-alanine zwitterion + L-serine + L-cysteine zwitterion + L-methionine zwitterion + L-phenylalanine + L-tryptophan zwitterion + AMP + GMP(3-) + CMP + UMP(2-) + dAMP + dGMP(2-) + dCMP(2-) + dTMP + glycogen + ATP => ADP + phosphate + biomass